A KEGG organism pathway
Organism: Mesorhizobium sp. 8 (Prokaryotes > Bacteria > Alphaproteobacteria > Mesorhizobium)
Genes are placed on KEGG's reference pathway by orthology. The organism may not use every step.
Only part of this genome's gene assignments is listed here.

Reactions:
- Acetyl-CoA <=> Acetoacetyl-CoA. 2 Acetyl-CoA <=> CoA + Acetoacetyl-CoA (R00238, EC 2.3.1.9). Catalysed by acetyl-CoA C-acetyltransferase: FGU64_13575, FGU64_18125, FGU64_18240, FGU64_20620, FGU64_22775.
- Acetoacetate => Acetoacetyl-CoA. ATP + Acetoacetate + CoA <=> AMP + Diphosphate + Acetoacetyl-CoA (R01357, EC 6.2.1.16). Catalysed by acetoacetyl-CoA synthetase: FGU64_16860.
- Succinate <=> Fumarate. Quinone + Succinate <=> Hydroquinone + Fumarate (R02164, EC 1.3.5.1). Catalysed by succinate dehydrogenase flavoprotein subunit: FGU64_13455; succinate dehydrogenase iron-sulfur subunit: FGU64_13460; succinate dehydrogenase cytochrome b subunit: sdhC (FGU64_13445); succinate dehydrogenase membrane anchor subunit: sdhD (FGU64_13450).
- Pyruvate => (S)-2-Acetolactate. (S)-2-Acetolactate + CO2 <=> 2 Pyruvate (R00226, EC 2.2.1.6). Catalysed by acetolactate synthase I/III small subunit: ilvN (FGU64_05875).
- Diacetyl => (S)-Acetoin. Diacetyl + NADH + H+ <=> (S)-Acetoin + NAD+ (R09078, EC 1.1.1.304). Catalysed by meso-butanediol dehydrogenase / (S,S)-butanediol dehydrogenase / diacetyl reductase: FGU64_08580.
- (S)-Acetoin <=> (S,S)-Butane-2,3-diol. (S,S)-Butane-2,3-diol + NAD+ <=> (S)-Acetoin + NADH + H+ (R03707, EC 1.1.1.76). Catalysed by meso-butanediol dehydrogenase / (S,S)-butanediol dehydrogenase / diacetyl reductase: FGU64_08580.
- Crotonoyl-CoA <=> (S)-3-Hydroxybutanoyl-CoA. (S)-3-Hydroxybutanoyl-CoA <=> Crotonoyl-CoA + H2O (R03026, EC 4.2.1.17). Catalysed by enoyl-CoA hydratase: FGU64_21990; 3-hydroxyacyl-CoA dehydrogenase / enoyl-CoA hydratase / 3-hydroxybutyryl-CoA epimerase: FGU64_20630.
- (S)-3-Hydroxybutanoyl-CoA <=> Acetoacetyl-CoA. (S)-3-Hydroxybutanoyl-CoA + NAD+ <=> Acetoacetyl-CoA + NADH + H+ (R01975, EC 1.1.1.35). Catalysed by 3-hydroxyacyl-CoA dehydrogenase / enoyl-CoA hydratase / 3-hydroxybutyryl-CoA epimerase: FGU64_20630.
- (S)-3-Hydroxybutanoyl-CoA <=> Acetoacetyl-CoA. (S)-3-Hydroxybutanoyl-CoA + NADP+ <=> Acetoacetyl-CoA + NADPH + H+ (R01976, EC 1.1.1.157). Catalysed by 3-hydroxybutyryl-CoA dehydrogenase: FGU64_11795.
- (S)-3-Hydroxybutanoyl-CoA <=> (R)-3-Hydroxybutanoyl-CoA (R03276, EC 5.1.2.3). Catalysed by 3-hydroxyacyl-CoA dehydrogenase / enoyl-CoA hydratase / 3-hydroxybutyryl-CoA epimerase: FGU64_20630.
- (R)-3-Hydroxybutanoyl-CoA <=> Acetoacetyl-CoA. (R)-3-Hydroxybutanoyl-CoA + NADP+ <=> Acetoacetyl-CoA + NADPH + H+ (R01977, EC 1.1.1.36). Catalysed by acetoacetyl-CoA reductase: phbB (FGU64_13580).
- (R)-3-Hydroxybutanoyl-CoA <=> Crotonoyl-CoA. (R)-3-Hydroxybutanoyl-CoA <=> Crotonoyl-CoA + H2O (R03027, EC 4.2.1.55). Catalysed by 3-hydroxybutyryl-CoA dehydratase: FGU64_03140.
- (R)-3-Hydroxybutanoyl-CoA <=> Poly-beta-hydroxybutyrate. n (R)-3-Hydroxybutanoyl-CoA <=> Poly-beta-hydroxybutyrate + n CoA (R04254, EC 2.3.1.304). Catalysed by poly[(R)-3-hydroxyalkanoate] polymerase subunit PhaC: phaC (FGU64_02120).
- Maleic acid <=> Fumarate (R01087, EC 5.2.1.1). Catalysed by maleate isomerase: eutA (FGU64_08265).
- meso-2,3-Butanediol <=> (R)-Acetoin. meso-2,3-Butanediol + NAD+ <=> (R)-Acetoin + NADH + H+ (R10505, EC 1.1.1.-). Catalysed by meso-butanediol dehydrogenase / (S,S)-butanediol dehydrogenase / diacetyl reductase: FGU64_08580.

This pathway is Butanoate metabolism - Mesorhizobium sp. 8.
KEGG pathway mesr00650
Class: Metabolism > Carbohydrate metabolism
